Chloroalkane and chloroalkene degradation in Thermomicrobium roseum (strain ATCC 27502 / DSM 5159 / P-2)
Subsystem of Path2Models BMID000000140558, a genome-scale metabolic model of Thermomicrobium roseum (strain ATCC 27502 / DSM 5159 / P-2). It holds 9 reactions and 11 genes.
The model assigns no subsystems; reactions are grouped by the KEGG pathway of their KEGG reaction, so a group may be only a fragment of its pathway. Arrows are two-way because the pipeline did not curate directions.

reaction | equation | compartment | EC | gene rule | PMID
MNXR15975_i: R05237 | H2O + trans-3-Chloroallyl aldehyde ⇌ 2 H(+) + 3-chloroacrylate | intracellular | 1.2.1.3 | trd_1572 or trd_A0002 | -
MNXR59811_i: R05238 | H2O + cis-3-Chloroallyl aldehyde ⇌ 2 H(+) + cis-3-Chloroacrylic acid | intracellular | 1.2.1.3 | trd_1572 or trd_A0002 | -
MNXR9958_i: 1,2-Dichloroethane halidohydrolase | H2O + 1,2-dichloroethane ⇌ H(+) + 2-chloroethanol + Cl(-) | intracellular | 3.8.1.5 | MetaCyc_GI0S_2705_MONOMER | -
MNXR9912_i: Chloroacetic acid halidohydrolase | H(+) + glycolate + Cl(-) ⇌ chloroacetate + H2O | intracellular | 3.8.1.10, 3.8.1.2, 3.8.1.3, 3.8.1.9 | trd_A0854 or MetaCyc_GI0S_2822_MONOMER | -
MNXR16009_i: Chloroacetaldehyde:NAD+ oxidoreductase | 2 H(+) + NADH(2-) + chloroacetate ⇌ chloroacetaldehyde + H2O + NAD(+) | intracellular | 1.2.1.-, 1.2.1.3 | trd_1572 or trd_A0002 | -
MNXR15972_i: trans-3-Chloro-2-propene-1-ol:NAD+ oxidoreductase | H(+) + NADH(2-) + trans-3-Chloroallyl aldehyde ⇌ 3-chloroprop-2-en-1-ol + NAD(+) | intracellular | 1.1.1.1 | trd_0582 or trd_0767 or trd_A0539 or trd_A0754 or trd_A0843 | -
MNXR15973_i: cis-3-chloro-2-propene-1-ol:NAD+ oxidoreductase | H(+) + NADH(2-) + cis-3-Chloroallyl aldehyde ⇌ cis-3-chloroprop-2-en-1-ol + NAD(+) | intracellular | 1.1.1.1 | trd_0582 or trd_0767 or trd_A0539 or trd_A0754 or trd_A0843 | -
MNXR61047_i: toluene dioxygenase | 4 H(+) + 3 Cl(-) + glyoxylate + NAD(+) ⇌ H(+) + NADH(2-) + trichloroethene + H2O + dioxygen | intracellular | 1.14.12.11 | trd_A0838 | -
MNXR61048_i: toluene dioxygenase | 5 H(+) + 2 formate + 3 Cl(-) + NAD(+) ⇌ H(+) + NADH(2-) + trichloroethene + 2 H2O + dioxygen | intracellular | 1.14.12.11 | trd_A0838 | -